A KEGG organism pathway
Organism: Sulfurospirillum sp. hDNRA2 (Prokaryotes > Bacteria > Campylobacterota > Sulfurospirillum)
Genes are placed on KEGG's reference pathway by orthology. The organism may not use every step.
Only part of this genome's gene assignments is listed here.

Reactions:
* Acyl-carrier protein + Long-chain fatty acid <=> Long-chain acyl-[acyl-carrier protein]. ATP + Long-chain fatty acid + Acyl-carrier protein <=> AMP + Diphosphate + Long-chain acyl-[acyl-carrier protein] (R01406, EC 6.2.1.20). Catalysed by acyl-[acyl-carrier-protein]-phospholipid O-acyltransferase / long-chain-fatty-acid--[acyl-carrier-protein] ligase: aas (NL930_06580).

This pathway is Fatty acid degradation - Sulfurospirillum sp. hDNRA2.
KEGG pathway sulh00071
Class: Metabolism > Lipid metabolism
